Monoterpenoid biosynthesis in Listeria monocytogenes serotype 4b str. F2365
Subsystem of 265669.9 (emmamglass/PATHGENN), a genome-scale metabolic model of Listeria monocytogenes serotype 4b str. F2365. It holds 3 reactions and 1 gene.
The model file names no subsystems; reactions are grouped by the subsystem or pathway that their identifiers have in BiGG, VMH, KEGG or MetaCyc, so a group may be only a fragment of its pathway.

1. (-)-Limonene,NADPH:oxygen oxidoreductase (6-hydroxylating) (rxn01786_c), EC 1.14.13.48
   NADPH + O2 + H+ + Limonene => (-)-trans-Carveol + H2O + NADP  (cytosol)
   Genes: ag:AAC25032

2. Carveol Dehydrogenase (rxn19263_c), EC 1.1.1.243
   NADP + (-)-trans-Carveol <=> Carvol + NADPH + H+  (cytosol)
   Genes: ag:AAC25032

3. (-)-Limonene,NADPH:oxygen oxidoreductase (7-hydroxylating) (rxn01788_c), EC 1.14.13.49
   NADPH + O2 + H+ + Limonene => Perillyl alcohol + H2O + NADP  (cytosol)
   Genes: ag:AAC25032